Microcystis_aeruginosa_PCC_7005_net_KBase_model (jackmeersman/ComputationalBiologyResearch): One carbon pool by folate
Organism: Microcystis aeruginosa PCC 7005
9 reactions and 6 genes.
The model file names no subsystems; reactions are grouped by the subsystem or pathway that their identifiers have in BiGG, VMH, KEGG or MetaCyc, so a group may be only a fragment of its pathway.

1. 5-methyltetrahydrofolate:NADP+ oxidoreductase, EC 1.5.1.20
   NADP + 5-Methyltetrahydrofolate ⇌ NADPH + H+ + 5-10-Methylenetetrahydrofolate  (cytosol_0)
   Genes: kb|g.215702.CDS.88

2. 5,10-methylenetetrahydrofolate:NADP+ oxidoreductase, EC 1.5.1.5
   NADP + 5-10-Methylenetetrahydrofolate ⇌ NADPH + 5-10-Methenyltetrahydrofolate  (cytosol_0)
   Genes: (kb|g.215702.CDS.1086) and (kb|g.215702.CDS.1086)

3. 5,10-Methenyltetrahydrofolate 5-hydrolase(decyclizing), EC 3.5.4.9
   H2O + 5-10-Methenyltetrahydrofolate ⇌ H+ + 10-Formyltetrahydrofolate  (cytosol_0)
   Genes: (kb|g.215702.CDS.1086) and (kb|g.215702.CDS.1086)

4. rxn03005, EC 2.1.2.2
   2 H+ + Tetrahydrofolate + N-Formyl-GAR ⇌ H2O + 5-10-Methenyltetrahydrofolate + GAR  (cytosol_0)
   Genes: kb|g.215702.CDS.4541

5. S Aminomethyldihydrolipoylprotein 6S tetrahydrofolate aminomethyltransferase ammonia forming, EC 2.1.2.10
   H2O + 5-10-Methenyltetrahydrofolate ⇌ H+ + 5-Formyltetrahydrofolate  (cytosol_0)
   Genes: kb|g.215702.CDS.4541

6. 5-Formyltetrahydrofolate:L-glutamate N-formiminotransferase, EC 2.1.2.5
   L-Glutamate + 5-Formyltetrahydrofolate ⇌ H+ + Tetrahydrofolate + N-Formyl-L-glutamate  (cytosol_0)
   Genes: kb|g.215702.CDS.69 or kb|g.215702.CDS.2817

7. 5-Formyltetrahydrofolate cyclo-ligase (ADP-forming), EC 6.3.3.2
   ATP + 5-Formyltetrahydrofolate → ADP + Phosphate + 5-10-Methenyltetrahydrofolate  (cytosol_0)
   Genes: kb|g.215702.CDS.590

8. 5-methyltetrahydrofolate:NAD+ oxidoreductase, EC 1.5.1.20
   NAD + 5-Methyltetrahydrofolate ⇌ NADH + H+ + 5-10-Methylenetetrahydrofolate  (cytosol_0)
   Genes: kb|g.215702.CDS.88

9. 5,6,7,8-Tetrahydrofolate:NADP+ oxidoreductase, EC 1.5.1.3
   NADPH + H+ + Dihydrofolate → NADP + Tetrahydrofolate  (cytosol_0)
   Genes: unknown gene

Genes: kb|g.215702.CDS.88, kb|g.215702.CDS.1086, kb|g.215702.CDS.69, kb|g.215702.CDS.2817, kb|g.215702.CDS.590, kb|g.215702.CDS.4541